One subsystem of Gut microbiome atlas model msp_0396, a genome-scale metabolic model of Adlercreutzia equolifaciens (metagenomic species pangenome msp_0396): 11 reactions.
The model file names no subsystems; reactions are grouped by the subsystem or pathway that their identifiers have in BiGG, VMH, KEGG or MetaCyc, so a group may be only a fragment of its pathway.

- UDP-glucose <=> UDP-galactose in the cytosol. UDPglucose 4-epimerase (EC 5.1.3.2), no gene assigned.
- UDP-galactose <=> UDP-D-galacto-1,4-furanose in the cytosol. UDP-D-galactopyranose furanomutase (EC 5.4.99.9), no gene assigned.
- H2O + Sucrose => D-Glucose + D-Fructose in the cytosol. alpha-D-Glucoside glucohydrolase (EC 3.2.1.20, 3.2.1.26, 3.2.1.48), no gene assigned.
- ATP + Galactose => ADP + D-Galactose 1-phosphate in the cytosol. ATP:D-galactose 1-phosphotransferase (EC 2.7.1.6), no gene assigned.
- H2O + Melitose => D-Fructose + Melibiose in the cytosol. Raffinose fructohydrolase (EC 3.2.1.26), no gene assigned.
- ATP + D-Tagatose 6-phosphate => ADP + D-Tagatose 1,6-biphosphate in the cytosol. ATP:D-tagatose-6-phosphate 1-phosphotransferase (EC 2.7.1.11, 2.7.1.144, 2.7.1.145, 2.7.1.56), no gene assigned.
- ITP + D-Tagatose 6-phosphate <=> IDP + D-Tagatose 1,6-biphosphate in the cytosol. ITP:D-Tagatose 6-phosphate 1-phosphotransferase (EC 2.7.1.11), no gene assigned.
- CTP + D-Tagatose 6-phosphate => CDP + D-Tagatose 1,6-biphosphate in the cytosol. CTP:D-Tagatose 6-phosphate 1-phosphotransferase (EC 2.7.1.11), no gene assigned.
- UTP + D-Tagatose 6-phosphate => UDP + D-Tagatose 1,6-biphosphate in the cytosol. UTP:D-Tagatose 6-phosphate 1-phosphotransferase (EC 2.7.1.11), no gene assigned.
- H2O + Stachyose => D-Fructose + Manninotriose in the cytosol. Stachyose fructohydrolase (EC 3.2.1.26), no gene assigned.
- H+ + LACT + Protein N-pros-phosphohistidine => Lactose-6-phosphate + Protein histidine in the cytosol. Protein-N(pai)-phosphohistidine:sugar N(pai)-phosphotransferase (EC 2.7.1.69), no gene assigned.

Subsystem: Galactose metabolism